2702.465 (emmamglass/bacterialvaginosis_interactions): Glycerophospholipid metabolism
Organism: Gardnerella vaginalis
5 reactions and 2 genes.
The model file names no subsystems; reactions are grouped by the subsystem or pathway that their identifiers have in BiGG, VMH, KEGG or MetaCyc, so a group may be only a fragment of its pathway.
Identifiers like gva:HMPREF0424_1023 are KEGG genes, often of other species, which seem to stand in for this genome's matching genes.

- Glycerol-3-phosphate + CDP-diacylglycerol <-> CMP + Phosphatidylglycerophosphate + H+ in the cytosol. CDPdiacylglycerol:sn-glycerol-3-phosphate 3-phosphatidyltransferase (EC 2.7.8.5), encoded by gva:HMPREF0424_1023.
- NAD + Glycerol-3-phosphate <-> Glycerone-phosphate + NADH + H+ in the cytosol. 1.1.1.8-RXN (EC 1.1.1.94), encoded by gva:HMPREF0424_1234.
- NADP + Glycerol-3-phosphate <-> NADPH + H+ + Glycerone-phosphate in the cytosol. Glycerol-3-Phosphate Dehydrogenase (Nad(P)+)-(Nadp) (EC 1.1.1.94), encoded by gva:HMPREF0424_1234.
- CTP + Glycerol-3-phosphate <-> CDPglycerol + PPi in the cytosol. CTP:sn-glycerol-3-phosphate cytidylyltransferase (EC 2.7.7.39), no gene assigned.
- CTP + Phosphoethanolamine <-> PPi + CDPethanolamine in the cytosol. CTP:ethanolamine-phosphate cytidylyltransferase (EC 2.7.7.14), no gene assigned.